Phenylalanine, tyrosine and tryptophan biosynthesis in Enterobacter ludwigii
Subsystem of 299767.18 (emmamglass/ProbioticsAndWomensHealth), a genome-scale metabolic model of Enterobacter ludwigii. It holds 22 reactions and 38 genes.
The model file names no subsystems; reactions are grouped by the subsystem or pathway that their identifiers have in BiGG, VMH, KEGG or MetaCyc, so a group may be only a fragment of its pathway.
Gene identifiers with a prefix, such as bra:BRADO3810, appear to be sequence matches in KEGG and can belong to other species.

1. L-Arogenate hydro-lyase (decarboxylating), EC 4.2.1.51, 4.2.1.91
   Pretyrosine + H+ => L-Phenylalanine + H2O + CO2  (cytosol)
   Genes: bra:BRADO3810 or pap:PSPA7_1651 or kus:B9G99_07950 or pgb:H744_1c1050 or elg:BH714_22865 or ful:C4N20_13790 or vfi:VF_1270 or mdx:BTO20_16995 or rin:ACS15_2802 or bsym:CIT39_14715 or vsa:VSAL_I1534 or rhz:RHPLAN_60260

2. Dahpsyn-Rxn.N, EC 2.5.1.54, 4.1.2.15
   D-Erythrose4-phosphate + H2O + Phosphoenolpyruvate => DAHP + Phosphate  (cytosol)
   Genes: elg:BH714_02630 or elg:BH714_05505 or elg:BH714_22850

3. 3-Dehydroquinate-Synthase-Rxn.D, EC 4.2.3.4
   DAHP => 5-Dehydroquinate + Phosphate  (cytosol)
   Genes: elg:BH714_13685

4. 3-DEHYDROQUINATE-DEHYDRATASE-RXN, EC 4.2.1.10
   5-Dehydroquinate <=> 3-Dehydroshikimate + H2O  (cytosol)
   Genes: puv:PUV_21100 or eec:EcWSU1_04062

5. Shikimate 5-Dehydrogenase, EC 1.1.1.25, 1.1.1.282
   NADP + Shikimate <=> NADPH + H+ + 3-Dehydroshikimate  (cytosol)
   Genes: puv:PUV_21100 or ptp:RCA23_c30470 or elg:BH714_13230

6. ATP:shikimate 3-phosphotransferase, EC 2.7.1.71
   Shikimate + ATP <=> 3-phosphoshikimate + ADP + H+  (cytosol)
   Genes: enl:A3UG_21125 or elg:BH714_00600

7. 3-Phosphoshikimate 1-Carboxyvinyltransferase, EC 2.5.1.19
   Phosphoenolpyruvate + 3-phosphoshikimate => 5-O--1-Carboxyvinyl-3-phosphoshikimate + Phosphate  (cytosol)
   Genes: elg:BH714_03555

8. Chorismate Synthase, EC 4.2.3.5
   5-O--1-Carboxyvinyl-3-phosphoshikimate => Phosphate + Chorismate  (cytosol)
   Genes: elg:BH714_12080 or brv:CFK39_00005 or clap:NCTC11466_01257

9. Chorismate Mutase, EC 5.4.99.5
   Chorismate => Prephenate  (cytosol)
   Genes: elg:BH714_01770 or elg:BH714_22865 or eec:EcWSU1_03409

10. Prephenate Dehydratase, EC 4.2.1.51, 4.2.1.91
   Prephenate + H+ => Phenylpyruvate + H2O + CO2  (cytosol)
   Genes: bra:BRADO3810 or pap:PSPA7_1651 or kus:B9G99_07950 or pgb:H744_1c1050 or elg:BH714_22865 or ful:C4N20_13790 or vfi:VF_1270 or mdx:BTO20_16995 or rin:ACS15_2802 or bsym:CIT39_14715 or vsa:VSAL_I1534 or rhz:RHPLAN_60260

11. Prephenate Dehydrogenase, EC 1.3.1.12
   NAD + Prephenate => NADH + CO2 + p-hydroxyphenylpyruvate  (cytosol)
   Genes: eec:EcWSU1_03409

12. L-arogenate:2-oxoglutarate aminotransferase, EC 2.6.1.57, 2.6.1.78
   Oxaloacetate + Pretyrosine <=> L-Aspartate + Prephenate  (cytosol)
   Genes: eec:EcWSU1_00274

13. ANS, EC 4.1.3.27
   L-Glutamine + Chorismate => Pyruvate + L-Glutamate + H+ + Anthranilate  (cytosol)
   Genes: elg:BH714_08415 or eec:EcWSU1_02519

14. ANPRT, EC 2.4.2.18
   Anthranilate + PRPP => N-5-phosphoribosyl-anthranilate + PPi + H+  (cytosol)
   Genes: daa:AKL17_1428 or reh:H16_A0356 or eec:EcWSU1_02519

15. Pra Isomerase, EC 5.3.1.24
   N-5-phosphoribosyl-anthranilate <=> 1-(2-carboxyphenylamino)-1-deoxyribulose 5-phosphate  (cytosol)
   Genes: eec:EcWSU1_02520

16. 1-(2-Carboxyphenylamino)-1-deoxy-D-ribulose-5-phosphate, EC 4.1.1.48
   1-(2-carboxyphenylamino)-1-deoxyribulose 5-phosphate + H+ => H2O + CO2 + Indoleglycerol phosphate  (cytosol)
   Genes: eec:EcWSU1_02520

17. (1S,2R)-1-C-(Indol-3-Yl)Glycerol 3-Phosphate D-Glyceraldehyde-3-Phosphate-Lyase, EC 4.1.2.8, 4.2.1.20
   Indoleglycerol phosphate <=> indol + Glyceraldehyde3-phosphate  (cytosol)
   Genes: elg:BH714_08430 or elg:BH714_08435

18. L-Serine hydro-lyase (adding indoleglycerol-phosphate), EC 4.2.1.122, 4.2.1.20
   L-Serine + indol => L-Tryptophan + H2O  (cytosol)
   Genes: elg:BH714_08430 or elg:BH714_08435

19. Chorismate Pyruvate-Lyase (Amino-Accepting; Anthranilate-Forming), EC 4.1.3.27
   NH3 + Chorismate => H2O + Pyruvate + H+ + Anthranilate  (cytosol)
   Genes: elg:BH714_08415 or eec:EcWSU1_02519

20. 2-amino-3,7-dideoxy-D-threo-hept-6-ulosonate synthase, EC 2.2.1.-, 2.2.1.10, 4.1.2.-
   6-deoxy-5-ketofructose 1-phosphate + L-Aspartate4-semialdehyde <=> Hydroxypyruvaldehyde phosphate + 2-Amino-3,7-dideoxy-D-threo-hept-6-ulosonic acid  (cytosol)
   Genes: dov:DSCO28_33870

21. Shikimate:Pyrroloquinoline-Quinone 3-Oxidoreductase, EC 1.1.5.8, 1.1.99.25
   Pyrroloquinoline-quinone + Shikimate => PQQH2 + 3-Dehydroshikimate  (cytosol)
   Genes: elg:BH714_06860

22. Quinate:Pyrroloquinoline-Quinone 3-Oxidoreductase, EC 1.1.5.8, 1.1.99.25
   Quinate + Pyrroloquinoline-quinone => 5-Dehydroquinate + PQQH2  (cytosol)
   Genes: elg:BH714_06860